Metabolite Repair in an organism or community that the file does not name
Subsystem of SRR9220534.asm1 (Gibbons-Lab/2021_microbiome_course_data), a genome-scale metabolic model of an organism or community that the file does not name. It holds 8 reactions and 2 genes.
The model file names no subsystems; reactions are grouped by the subsystem or pathway that their identifiers have in BiGG, VMH, KEGG or MetaCyc, so a group may be only a fragment of its pathway.

- H2O + NADH => (R)-NADHX in the cytosol. NADH hydratase, encoded by k141_37_192 (can also be spontaneous).
- Adenosine 5'-(3-{5-[(2S)-5-carbamoyl-2-hydroxy-3,4-dihydropyridin-1-yl]-5-deoxy-?-D-ribofuranosyl} dihydrogen diphosphate) <=> (R)-NADHX in the cytosol. NADHX epimerase, encoded by k141_100_39.
- H2O + NADH => Adenosine 5'-(3-{5-[(2S)-5-carbamoyl-2-hydroxy-3,4-dihydropyridin-1-yl]-5-deoxy-?-D-ribofuranosyl} dihydrogen diphosphate) in the cytosol. NADH hydratase, encoded by k141_37_192 (can also be spontaneous).
- ADP + Adenosine 5'-(3-{5-[(2S)-5-carbamoyl-2-hydroxy-3,4-dihydropyridin-1-yl]-5-deoxy-?-D-ribofuranosyl} dihydrogen diphosphate) => AMP + H+ + NADH + Phosphate in the cytosol. NADHX dehydratase, encoded by k141_100_39.
- H2O + NADPH => (R)-NADPHX in the cytosol. NADPH hydratase, encoded by k141_37_192 (can also be spontaneous).
- (R)-NADPHX <=> (S)-NADPHX in the cytosol. NADPHX epimerase, encoded by k141_100_39.
- ADP + (S)-NADPHX => AMP + H+ + NADPH + Phosphate in the cytosol. NADPHX dehydratase, encoded by k141_100_39.
- H2O + NADPH => (S)-NADPHX in the cytosol. NADPH hydratase, encoded by k141_37_192 (can also be spontaneous).

Genes: k141_37_192, k141_100_39